Achromobacter xylosoxidans EHC_G1409 (cristalzucsd/Achromobacter_xylosoxidans), a genome-scale metabolic model of Achromobacter xylosoxidans: subsystems with one or two reactions
The model file names no subsystems; reactions are grouped by the subsystem or pathway that their identifiers have in BiGG, VMH, KEGG or MetaCyc, so a group may be only a fragment of its pathway.

Riboflavin metabolism
1. Acid phosphatase (FMN) (ACP1_FMN), EC 3.1.3.102, 3.1.3.2
   H2O + FMN → Phosphate + Riboflavin  (cytoplasm)
   Genes: fig|222.369.peg.2142

Butanoate metabolism
1. HCO3 equilibration reaction (HCO3E), EC 4.2.1.1
   H2O + CO2 ⇌ H+ + Bicarbonate  (cytoplasm)
   Genes: fig|222.369.peg.4805 or fig|222.369.peg.1247

Nucleotides and nucleic acids
1. Uricase (URIC), EC 1.7.3.3
   O2 + 2 H2O + Urate → Hydrogen peroxide + CO2 + Allantoin  (cytoplasm)
   Genes: fig|222.369.peg.4676

Glycine, serine and threonine metabolism
1. Betaine-aldehyde dehydrogenase (BETALDHx), EC 1.2.1.8
   NAD+ + H2O + Betaine aldehyde → 2 H+ + Glycine betaine + NADH  (cytoplasm)
   Genes: fig|222.369.peg.5628

Alternate Carbon and Nitrogen source, Amines and Polyamines Metabolism
1. Betaine-aldehyde dehydrogenase (BETALDHy), EC 1.2.1.8
   NADP+ + H2O + Betaine aldehyde → 2 H+ + Glycine betaine + NADPH  (cytoplasm)
   Genes: fig|222.369.peg.5628

Sulfite metabolism
1. Cyanide sulfurtransferase (CYANST), EC 2.8.1.1
   Hydrogen cyanide + Thiosulfate → Thiocyanate + H+ + Sulfite  (cytoplasm)
   Genes: fig|222.369.peg.2534 or fig|222.369.peg.4750

ROS Detoxification
1. Superoxide dismutase (SPODM), EC 1.15.1.1
   2 H+ + 2 Superoxide anion → O2 + Hydrogen peroxide  (cytoplasm)
   Genes: fig|222.369.peg.1887 or fig|222.369.peg.1887 or fig|222.369.peg.1452 or fig|222.369.peg.971
2. Catalase (CAT), EC 1.11.1.21, 1.11.1.6
   2 Hydrogen peroxide → O2 + 2 H2O  (cytoplasm)
   Genes: fig|222.369.peg.4550 or fig|222.369.peg.3720 or fig|222.369.peg.3720 or fig|222.369.peg.415 or fig|222.369.peg.415

Other Amino Acid Metabolism
1. Choline dehydrogenase (CHOLD), EC 1.1.1.1
   NAD+ + Choline → H+ + Betaine aldehyde + NADH  (cytoplasm)
   Genes: fig|222.369.peg.4037 or fig|222.369.peg.5803 or fig|222.369.peg.3397 or fig|222.369.peg.455

Alternate Carbon
1. Trans-aconitate methyltransferase (ACONMT), EC 2.1.1.144
   S-Adenosyl-L-methionine + Trans-Aconitate → S-Adenosyl-L-homocysteine + E-3-carboxy-2-pentenedioate 6-methyl ester  (cytoplasm)
   Genes: fig|222.369.peg.4970
2. Aconitate isomerase (spontaneous) (ACONIs), EC 5.3.3.7
   Trans-Aconitate ⇌ Cis-Aconitate  (cytoplasm)
   Genes: none (spontaneous)

Biomass and maintenance functions
1. ATP maintenance requirement (ATPM), EC 3.6.1.5, 3.6.3.34, 3.6.3.20, 3.6.3.53, 3.6.3.8, 3.6.3.32, 3.6.4.12, 3.6.3.48, 3.6.3.40, 3.6.3.9, 3.6.3.23, 3.6.3.22, 3.6.3.54, 3.6.3.1, 3.6.1.8, 3.6.3.29, 3.6.3.17, 3.6.3.50, 3.6.3.39, 3.6.3.19, 3.6.3.4, 3.6.3.35, 3.6.3.16, 3.6.4.4, 3.6.3.37, 3.6.4.8, 3.6.3.31, 3.6.3.6, 3.6.4.5, 3.6.3.52, 3.6.3.2, 3.6.3.14, 3.6.3.51, 3.6.3.25, 3.6.3.38, 3.6.3.33, 3.6.3.43, 3.6.4.10, 3.6.4.13, 3.6.3.3, 3.6.3.10, 3.6.3.24, 3.6.3.44, 3.6.3.15, 3.6.3.5, 3.6.1.3, 3.6.1.15, 3.6.4.2, 3.6.4.3, 3.6.3.42, 3.6.3.11, 3.6.3.28, 3.6.3.30, 3.6.4.1, 3.6.4.11, 3.6.3.47, 3.6.4.6, 3.6.3.36, 3.6.3.21, 3.6.3.12, 3.6.3.18, 3.6.3.26, 3.6.3.27, 3.6.3.7, 3.6.4.9, 3.6.4.7, 3.6.3.46, 3.6.3.41, 3.6.3.49
   ATP + H2O → H+ + ADP + Phosphate  (cytoplasm)
2. Nucleoside-triphosphatase (ATP) (NTP1), EC 3.6.1.5, 3.6.3.34, 3.6.3.20, 3.6.3.53, 3.6.3.8, 3.6.3.32, 3.6.4.12, 3.6.3.48, 3.6.3.40, 3.6.3.9, 3.6.3.23, 3.6.3.22, 3.6.3.54, 3.6.3.1, 3.6.1.8, 3.6.3.29, 3.6.3.17, 3.6.3.50, 3.6.3.39, 3.6.3.19, 3.6.3.4, 3.6.3.35, 3.6.3.16, 3.6.4.4, 3.6.3.37, 3.6.4.8, 3.6.3.31, 3.6.3.6, 3.6.4.5, 3.6.3.52, 3.6.3.2, 3.6.3.14, 3.6.3.51, 3.6.3.25, 3.6.3.38, 3.6.3.33, 3.6.3.43, 3.6.4.10, 3.6.4.13, 3.6.3.3, 3.6.3.10, 3.6.3.24, 3.6.3.44, 3.6.3.15, 3.6.3.5, 3.6.1.3, 3.6.1.15, 3.6.4.2, 3.6.4.3, 3.6.3.42, 3.6.3.11, 3.6.3.28, 3.6.3.30, 3.6.4.1, 3.6.4.11, 3.6.3.47, 3.6.4.6, 3.6.3.36, 3.6.3.21, 3.6.3.12, 3.6.3.18, 3.6.3.26, 3.6.3.27, 3.6.3.7, 3.6.4.9, 3.6.4.7, 3.6.3.46, 3.6.3.41, 3.6.3.49
   ATP + H2O → H+ + ADP + Phosphate  (cytoplasm)
   Genes: fig|222.369.peg.2586 or fig|222.369.peg.4378

Selenoamino acid metabolism
1. Selenophosphate synthase (SELNPS), EC 2.7.9.3
   ATP + H2O + Selenide → Phosphate + AMP + Selenophosphate  (cytoplasm)
   Genes: fig|222.369.peg.72

Cofactor and Prosthetic Group Metabolism
1. Hydrogen peroxide reductase (thioredoxin) (THIORDXi), EC 1.11.1.15, 1.11.1.16
   Hydrogen peroxide + Reduced thioredoxin → Oxidized thioredoxin + 2 H2O  (cytoplasm)
   Genes: (fig|222.369.peg.3592 and fig|222.369.peg.3593) or fig|222.369.peg.2458 or fig|222.369.peg.3063 or fig|222.369.peg.2776 or fig|222.369.peg.1486 or fig|222.369.peg.2792

Iron uptake and metabolism
1. Flavodoxin reductase (NADPH) (FLDR2)
   2 Flavodoxin semi oxidized + NADPH → 2 Flavodoxin reduced + H+ + NADP+  (cytoplasm)
   Genes: fig|222.369.peg.3626

Benzoate degradation
1. 3-oxoadipyl-CoA thiolase (3OXCOAT), EC 2.3.1.16, 2.3.1.174
   3-Oxoadipyl-CoA + CoA → Acetyl-CoA + Succinyl-CoA  (cytoplasm)
   Genes: fig|222.369.peg.292 or fig|222.369.peg.4117 or fig|222.369.peg.1876 or fig|222.369.peg.1585 or fig|222.369.peg.2367 or fig|222.369.peg.2360 or fig|222.369.peg.2176 or fig|222.369.peg.2172 or fig|222.369.peg.3798 or fig|222.369.peg.1455

Glutathione metabolism
1. Glutathione peridoxase (GTHPi), EC 1.11.1.9
   2 Reduced glutathione + Hydrogen peroxide → 2 H2O + Oxidized glutathione  (cytoplasm)
   Genes: fig|222.369.peg.3063

Terpenoid backbone biosynthesis
1. Hydroxymethylglutaryl-CoA lyase (HMGL), EC 4.1.3.4
   Hydroxymethylglutaryl CoA → Acetyl-CoA + Acetoacetate  (cytoplasm)
   Genes: fig|222.369.peg.1358